One subsystem of output_orthofinder_from_UTI89 (PaulineGHG/aucomana), a genome-scale metabolic model of an organism or community that the file does not name: 5 reactions and 4 genes.

- UDP-2-N-[(3R)-3-hydroxy-16-methylhexadecanoyl]-3-O-[(3R)-3-hydroxyhexadecanoyl]-α-D-glucosamine + H2O -> lipid X (P. gingivalis) + UMP + 2 H+ in the cytosol. UDP-2,3-diacylglucosamine hydrolase, encoded by SF0455.
- lipid X (P. gingivalis) + UDP-2-N-[(3R)-3-hydroxy-15-methylhexadecanoyl]-3-O-[(3R)-3-hydroxy-13-methyltetradecanoyl]-α-D-glucosamine -> lipid A disaccharide (P. gingivalis) + UDP + H+ in the cytosol. lipid-A-disaccharide synthase, encoded by SF0172.
- lipid A disaccharide (P. gingivalis) + ATP -> ADP + H+ + lipid IVA (P. gingivalis) in the cytosol. tetraacyldisaccharide 4'-kinase, encoded by SF0911.
- UDP-N-acetyl-α-D-glucosamine + a (3R)-3-hydroxy-13-methyltetradecanoyl-[acp] -> UDP-3-O-[(3R)-3-hydroxy-13-methyltetradecanoyl]-N-acetyl-α-D-glucosamine + a soluble [acyl-carrier protein] in the cytosol. UDP-N-acetylglucosamine acetyltransferase, encoded by SF0171.
- UDP-N-acetyl-α-D-glucosamine + a (3R)-3-hydroxyhexadecanoyl-[acyl-carrier protein] -> UDP-3-O-[(3R)-3-hydroxyhexanoyl]-N-acetyl-α-D-glucosamine + a soluble [acyl-carrier protein] in the cytosol. UDP-N-acetylglucosamine acetyltransferase, encoded by SF0171.

Subsystem: lipid IVA biosynthesis (P. gingivalis)